One subsystem of 212042.8 (emmamglass/PATHGENN), a genome-scale metabolic model of Anaplasma phagocytophilum str. HZ: 9 reactions and 8 genes.
The model file names no subsystems; reactions are grouped by the subsystem or pathway that their identifiers have in BiGG, VMH, KEGG or MetaCyc, so a group may be only a fragment of its pathway.
Gene identifiers with a prefix, such as aph:APH_0325, appear to be sequence matches in KEGG and can belong to other species.

- Glycine -> Iminoglycine + 2 H+ in the cytosol. glycine oxidase (EC 1.4.3.19), encoded by aph:APH_0325.
- Toxopyrimidine -> AIR in the cytosol. rxn02485, encoded by aph:APH_0600.
- ATP + Toxopyrimidine <-> ADP + H+ + 4-Amino-5-phosphomethyl-2-methylpyrimidine in the cytosol. Hydroxymethylpyrimidine Kinase (Phosphorylating) (EC 2.7.1.49), encoded by aph:APH_0993.
- 4-Amino-5-phosphomethyl-2-methylpyrimidine + ATP <-> 4-Amino-2-methyl-5-diphosphomethylpyrimidine + ADP in the cytosol. Hydroxymethylpyrimidine Phosphokinase (EC 2.7.4.7), encoded by aph:APH_0993.
- H+ + 4-Methyl-5--2-phosphoethyl-thiazole + 4-Amino-2-methyl-5-diphosphomethylpyrimidine <-> PPi + Thiamine phosphate in the cytosol. Tmp-Ppase (EC 2.5.1.3), encoded by apy:YYU_04385.
- Thiamine phosphate + ATP -> ADP + TPP in the cytosol. ATP:thiamin-phosphate phosphotransferase (EC 2.7.4.16), encoded by dvn:HQ394_00345 or aph:APH_0735.
- H2O + TPP <-> Phosphate + H+ + Thiamine phosphate in the cytosol. Thiamin Diphosphate Phosphohydrolase (EC 3.6.1.15), encoded by psuu:Psuf_007680.
- H2O + Thiamine phosphate -> Thiamin + Phosphate + H+ in the cytosol. Rxnqt-4191.D (EC 3.1.3.-, 3.1.3.100, 3.1.3.2), encoded by psuu:Psuf_007680.
- 4-Methyl-5--2-hydroxyethyl-thiazole + ATP <-> 4-Methyl-5--2-phosphoethyl-thiazole + ADP + H+ in the cytosol. Hydroxyethylthiazole Kinase (EC 2.7.1.50), encoded by wei:EQG49_13530.

Subsystem: Thiamine metabolism